1356.0 (lanl/friendlyNets): Pentose and glucuronate interconversions
Organism: Enterococcus sulfureus
6 reactions and 10 genes.
The model file names no subsystems; reactions are grouped by the subsystem or pathway that their identifiers have in BiGG, VMH, KEGG or MetaCyc, so a group may be only a fragment of its pathway.

- 5-Dehydro-4-deoxy-D-glucuronate ⇌ 2,5-Diketo-3-deoxy-D-gluconate in the cytosol. 5-Dehydro-4-deoxy-D-glucuronate ketol-isomerase (EC 5.3.1.17), encoded by EOT48616.1.
- 2-keto-3-deoxygluconate + NAD ⇌ NADH + H+ + 2,5-Diketo-3-deoxy-D-gluconate in the cytosol. 2-Dehydro-3-deoxy-D-gluconate:NAD+ 5-oxidoreductase (EC 1.1.1.125, 1.1.1.127), encoded by EOT48615.1.
- UTP + Glucose-1-phosphate → PPi + UDP-glucose in the cytosol. UTP:alpha-D-glucose-1-phosphate uridylyltransferase (EC 2.7.7.9), encoded by EOT49308.1 or EOT48002.1.
- H2O + 2 NAD + UDP-glucose ⇌ UDPglucuronate + 2 NADH + 3 H+ in the cytosol. UDP-glucose:NAD+ 6-oxidoreductase (EC 1.1.1.22), encoded by EOT49307.1.
- L-Lyxitol + NADP ⇌ L-Arabinose + NADPH + H+ in the cytosol. L-Arabitol:NADP+ 1-oxidoreductase (EC 1.1.1.21), encoded by EOT49392.1 or EOT49555.1 or EOT46443.1 or EOT48672.1.
- D-Mannonate → H2O + 2-keto-3-deoxygluconate in the cytosol. D-mannonate hydro-lyase (EC 4.2.1.8), encoded by EOT49362.1.

Genes: EOT49307.1, EOT48616.1, EOT49308.1, EOT48002.1, EOT48615.1, EOT49392.1, EOT49555.1, EOT46443.1, EOT48672.1, EOT49362.1